One subsystem of SRR9221959.asm1 (Gibbons-Lab/2021_microbiome_course_data), a genome-scale metabolic model of an organism or community that the file does not name: 20 reactions and 23 genes.
The model file names no subsystems; reactions are grouped by the subsystem or pathway that their identifiers have in BiGG, VMH, KEGG or MetaCyc, so a group may be only a fragment of its pathway.

- ADP [cytosol] + 4 H+ [periplasm] + Phosphate [cytosol] <=> ATP [cytosol] + H2O [cytosol] + 3 H+ [cytosol]. ATP synthase (four protons for one ATP) (periplasm) (EC 3.6.3.14), encoded by (k79_121_52 and k79_121_53) or (k79_121_52 and k79_121_53 and k79_121_54).
- ATP [cytosol] + Calcium [extracellular space] + H2O [cytosol] => ADP [cytosol] + Calcium [cytosol] + H+ [cytosol] + Phosphate [cytosol]. Calcium transport via ABC system (EC 3.6.3.8), encoded by k79_59_8 or k79_84_9.
- 4 H+ [cytosol] + Nicotinamide adenine dinucleotide - reduced [cytosol] + Ubiquinone-8 [cytosol] => 3 H+ [periplasm] + Nicotinamide adenine dinucleotide [cytosol] + Ubiquinol-8 [cytosol]. NADH dehydrogenase (ubiquinone-8 & 3 protons) (periplasm) (EC 1.6.5.3), encoded by k79_27_10.
- H+ + Nicotinamide adenine dinucleotide - reduced + Ubiquinone-8 => Nicotinamide adenine dinucleotide + Ubiquinol-8 in the cytosol. NADH dehydrogenase (ubiquinone-8 ), encoded by k79_138_65 or k79_140_17 or k79_27_10 or (k79_19_84 and k79_27_10).
- Nicotinamide adenine dinucleotide + Nicotinamide adenine dinucleotide phosphate - reduced => Nicotinamide adenine dinucleotide - reduced + Nicotinamide adenine dinucleotide phosphate in the cytosol. NAD transhydrogenase (EC 1.6.1.1, 1.6.1.2, 1.6.1.3), encoded by k79_141_1 or k79_19_84.
- ATP + Phosphate => ADP + Diphosphate in the cytosol. Polyphosphate kinase, encoded by k79_41_34.
- ATP + Diphosphate => ADP + Inorganic triphosphate in the cytosol. Polyphosphate kinase, encoded by k79_41_34.
- 2 O2 + Ubiquinol-8 => 2 H+ + 2 Superoxide anion + Ubiquinone-8 in the cytosol. Quinol monooxygenase (Ubiquinol-8), no gene assigned.
- 2 H+ [periplasm] + Nicotinamide adenine dinucleotide - reduced [cytosol] + Nicotinamide adenine dinucleotide phosphate [cytosol] => 2 H+ [cytosol] + Nicotinamide adenine dinucleotide [cytosol] + Nicotinamide adenine dinucleotide phosphate - reduced [cytosol]. NAD(P) transhydrogenase (periplasm) (EC 1.6.1.1), encoded by k79_141_1.
- H+ + Nicotinamide adenine dinucleotide phosphate - reduced + Oxidized thioredoxin => Nicotinamide adenine dinucleotide phosphate + Reduced thioredoxin in the cytosol. Thioredoxin reductase (NADPH) (EC 1.6.4.5, 1.8.1.9), encoded by k79_133_9 or k79_138_58 or k79_4_19 or k79_86_22 or k79_88_18 or (k79_133_9 and k79_88_18) or (k79_138_58 and k79_141_1) or (k79_138_58 and k79_88_18) or (k79_138_58 and k79_69_4 and k79_88_18).
- 2 H+ [cytosol] + Menaquinol 8 [cytosol] + 0.5 O2 [cytosol] => H2O [cytosol] + 2 H+ [periplasm] + Menaquinone 8 [cytosol]. Cytochrome oxidase bd (menaquinol-8: 2 protons) (periplasm), encoded by k79_19_95 and k79_19_96.
- H+ + Menaquinone 8 + Nicotinamide adenine dinucleotide - reduced => Menaquinol 8 + Nicotinamide adenine dinucleotide in the cytosol. NADH dehydrogenase (menaquinone-8 & 0 protons), encoded by k79_138_65 or k79_27_10 or (k79_19_84 and k79_27_10) or (k79_27_10 and k79_27_11).
- 2 H+ [cytosol] + Menaquinol 8 [cytosol] + Nitrate [cytosol] => H2O [cytosol] + 2 H+ [extracellular space] + Menaquinone 8 [cytosol] + Nitrite [cytosol]. Nitrate reductase (Menaquinol-8), encoded by k79_19_86.
- 4 H+ [cytosol] + Menaquinone 8 [cytosol] + Nicotinamide adenine dinucleotide - reduced [cytosol] => 3 H+ [periplasm] + Menaquinol 8 [cytosol] + Nicotinamide adenine dinucleotide [cytosol]. NADH dehydrogenase (menaquinone-8 & 3 protons) (periplasm) (EC 1.6.5.3), encoded by k79_27_10.
- H+ + Menaquinone 8 + Nicotinamide adenine dinucleotide phosphate - reduced => Menaquinol 8 + Nicotinamide adenine dinucleotide phosphate in the cytosol. NADPH Quinone Reductase (Menaquinone-8), encoded by k79_27_11.
- 5 H+ + 3 Nicotinamide adenine dinucleotide - reduced + Nitrite => 2 H2O + 3 Nicotinamide adenine dinucleotide + Ammonium in the cytosol. Nitrite Reductase (NADH) (EC 1.7.1.15, 1.7.1.4), encoded by k79_22_47 or k79_41_58.
- 2-Demethylmenaquinone 8 [cytosol] + 4 H+ [cytosol] + Nicotinamide adenine dinucleotide - reduced [cytosol] => 2-Demethylmenaquinol 8 [cytosol] + 3 H+ [periplasm] + Nicotinamide adenine dinucleotide [cytosol]. NADH dehydrogenase (demethylmenaquinone-8 & 3 protons) (periplasm) (EC 1.6.5.3), encoded by k79_27_10.
- 2-Demethylmenaquinol 8 [cytosol] + Tetrathionate [periplasm] => 2-Demethylmenaquinone 8 [cytosol] + 2 H+ [periplasm] + 2 Thiosulfate [periplasm]. Tetrathionate Dehydrogenase Demethylmenaquinol 8 periplasm, no gene assigned.
- 2-Demethylmenaquinone 8 + H+ + Nicotinamide adenine dinucleotide - reduced => 2-Demethylmenaquinol 8 + Nicotinamide adenine dinucleotide in the cytosol. NADH dehydrogenase (demethylmenaquinone-8 & 0 protons), encoded by k79_138_65 or k79_27_10 or (k79_19_84 and k79_27_10) or (k79_27_10 and k79_27_11).
- 2-Demethylmenaquinol 8 [cytosol] + 2 H+ [periplasm] + Thiosulfate [periplasm] => 2-Demethylmenaquinone 8 [cytosol] + Hydrogen sulfide [periplasm] + 2 H+ [cytosol] + Sulfite [periplasm]. Thiosulfate Dehydrogenase Demethylmenaquinol 8  periplasm, no gene assigned.

Subsystem: Oxidative Phosphorylation